# Cardiolipin Biosynthesis CL(15:0/18:2(9Z,11Z)/i-20:0/24:0) (SMP0300027)

Organism: Mus musculus
Category: Metabolite Pathway / Metabolic

## Description
Cardiolipin (CL) is an important component of the inner mitochondrial membrane where it constitutes about 20% of the total lipid composition. It is essential for the optimal function of numerous enzymes that are involved in mitochondrial energy metabolism (Wikipedia). Cardiolipin biosynthesis occurs mainly in the mitochondria, but there also exists an alternative synthesis route for CDP-diacylglycerol that takes place in the endoplasmic reticulum. This second route may supplement this pathway. All membrane-localized enzymes are coloured dark green in the image. First, dihydroxyacetone phosphate (or glycerone phosphate) from glycolysis is used by the cytosolic enzyme glycerol-3-phosphate dehydrogenase [NAD(+)] to synthesize sn-glycerol 3-phosphate. Second, the mitochondrial outer membrane enzyme glycerol-3-phosphate acyltransferase esterifies an acyl-group to the sn-1 position of sn-glycerol 3-phosphate to form 1-acyl-sn-glycerol 3-phosphate (lysophosphatidic acid or LPA). Third, the enzyme 1-acyl-sn-glycerol-3-phosphate acyltransferase converts LPA into phosphatidic acid (PA or 1,2-diacyl-sn-glycerol 3-phosphate) by esterifying an acyl-group to the sn-2 position of the glycerol backbone. PA is then transferred to the inner mitochondrial membrane to continue cardiolipin synthesis. Fourth, magnesium-dependent phosphatidate cytidylyltransferase catalyzes the conversion of PA into CDP-diacylglycerol. Fifth, CDP-diacylglycerol--glycerol-3-phosphate 3-phosphatidyltransferase synthesizes phosphatidylglycerophosphate (PGP). Sixth, phosphatidylglycerophosphatase and protein-tyrosine phosphatase dephosphorylates PGP to form phosphatidylglycerol (PG). Last, cardiolipin synthase catalyzes the synthesis of cardiolipin by transferring a phosphatidyl group from a second CDP-diacylglycerol to PG. It requires a divalent metal cation cofactor.

## Reactions among these elements
1. Dihydroxyacetone phosphate + NADH => Glycerol 3-phosphate + NAD; catalysed by Glycerol-3-phosphate dehydrogenase [NAD(+)], cytoplasmic (Gpd1)
2. CDP-DG(15:0/15:0) + Glycerol 3-phosphate => PGP(15:0/15:0) + Cytidine monophosphate; catalysed by CDP-diacylglycerol--glycerol-3-phosphate 3-phosphatidyltransferase, mitochondrial

## Proteins
Glycerol-3-phosphate dehydrogenase [NAD(+)], cytoplasmic (Gpd1, P13707); Glycerol-3-phosphate dehydrogenase [NAD(+)], cytoplasmic (Gpd1, Q5DTS5); 1-Acyl-sn-glycerol-3-phosphate acyltransferase epsilon (Agpat5, Q9D1E8); 1-acyl-sn-glycerol-3-phosphate acyltransferase epsilon (Agpat5, Q8CGN6); Phosphatidate cytidylyltransferase 2 (Cds2, Q99L43); Phosphatidate cytidylyltransferase 2 (Cds2, Q6NSU1); CDP-diacylglycerol--glycerol-3-phosphate 3-phosphatidyltransferase, mitochondrial (Pgs1, Q8BHF7); CDP-diacylglycerol--glycerol-3-phosphate 3-phosphatidyltransferase, mitochondrial (Pgs1, Q8R4R7); Phosphatidylglycerophosphatase and protein-tyrosine phosphatase 1 (Ptpmt1, Q66GT5); Phosphatidylglycerophosphatase and protein-tyrosine phosphatase 1 (Ptpmt1, Q9D622); Glycerol-3-phosphate acyltransferase; Cardiolipin synthase

## Genes in the diagram
Gpam, Crls1

## Metabolites
CDP-DG(15:0/15:0); Coenzyme A; Cytidine monophosphate; Cytidine triphosphate; Dihydroxyacetone phosphate; Glycerol 3-phosphate; Hydrogen Ion; LysoPA(15:0/0:0); NAD; NADH; Oleoyl-CoA; PA(15:0/15:0); PG(16:0/16:0); PGP(15:0/15:0); Phosphate; Pyrophosphate; Tetradecanoyl-CoA ; Water

## References
PMID 3027100, PMID 3755721, PMID 3015943, PMID 1721057, PMID 16682971, PMID 16141072